Cysteine and methionine metabolism - Paenibacillus sp. RUD330
KEGG pathway prud00270
Organism: Paenibacillus sp. RUD330 (Prokaryotes > Bacteria > Bacilli > Paenibacillus)
The steps and any description are KEGG's general ones. This genome's genes are matched to them by orthology.
Only part of this genome's gene assignments is listed here.
Class: Metabolism > Amino acid metabolism

[Cysteine biosynthesis, serine => cysteine (module M00021, complete in this genome)]
Step 1: L-Serine <=> O-Acetyl-L-serine. L-Serine + Acetyl-CoA <=> O-Acetyl-L-serine + CoA (R00586, EC 2.3.1.30). Catalysed by serine O-acetyltransferase: cysE (CIC07_20130).
Step 2: O-Acetyl-L-serine + Hydrogen sulfide => L-Cysteine. O-Acetyl-L-serine + Hydrogen sulfide <=> L-Cysteine + Acetate (R00897, EC 2.5.1.47). Catalysed by cysteine synthase: cysK (CIC07_17385), cysK (CIC07_23495).

[Further reactions]
  S-Methyl-5-thio-D-ribose 1-phosphate <=> S-Methyl-5-thio-D-ribulose 1-phosphate (R04420, EC 5.3.1.23). Catalysed by methylthioribose-1-phosphate isomerase: mtnA (CIC07_10255).
  S-Methyl-5-thio-D-ribulose 1-phosphate => 2,3-Diketo-5-methylthiopentyl-1-phosphate. S-Methyl-5-thio-D-ribulose 1-phosphate <=> 2,3-Diketo-5-methylthiopentyl-1-phosphate + H2O (R07392, EC 4.2.1.109). Catalysed by methylthioribulose-1-phosphate dehydratase: mtnB (CIC07_02915).
  4-Phospho-L-aspartate => L-Aspartate 4-semialdehyde. L-Aspartate 4-semialdehyde + Orthophosphate + NADP+ <=> 4-Phospho-L-aspartate + NADPH + H+ (R02291, EC 1.2.1.11). Catalysed by aspartate-semialdehyde dehydrogenase: asd (CIC07_20715).
  L-Homoserine <=> O-Succinyl-L-homoserine. Succinyl-CoA + L-Homoserine <=> CoA + O-Succinyl-L-homoserine (R01777, EC 2.3.1.46). Catalysed by homoserine O-succinyltransferase/O-acetyltransferase: metA (CIC07_10990).
  L-Homocysteine => L-Methionine. 5-Methyltetrahydrofolate + L-Homocysteine <=> Tetrahydrofolate + L-Methionine (R00946, EC 2.1.1.13). Catalysed by 5-methyltetrahydrofolate--homocysteine methyltransferase: metH (CIC07_03435).
  L-Homocysteine => L-Methionine. 5-Methyltetrahydropteroyltri-L-glutamate + L-Homocysteine <=> Tetrahydropteroyltri-L-glutamate + L-Methionine (R04405, EC 2.1.1.14). Catalysed by 5-methyltetrahydropteroyltriglutamate--homocysteine methyltransferase: metE (CIC07_12205).
  S-Adenosyl-L-methionine => S-Adenosyl-L-homocysteine. S-Adenosyl-L-methionine + DNA cytosine <=> S-Adenosyl-L-homocysteine + 5-Methylcytosine in DNA (R04858, EC 2.1.1.37). Catalysed by DNA (cytosine-5)-methyltransferase 1: CIC07_20605.
  L-Homoserine => O-Acetyl-L-homoserine. Acetyl-CoA + L-Homoserine <=> CoA + O-Acetyl-L-homoserine (R01776, EC 2.3.1.31). Catalysed by homoserine O-succinyltransferase/O-acetyltransferase: metA.
  O-Phospho-L-serine <=> 3-Phosphonooxypyruvate. O-Phospho-L-serine + 2-Oxoglutarate <=> 3-Phosphonooxypyruvate + L-Glutamate (R04173, EC 2.6.1.52). Catalysed by phosphoserine aminotransferase: serC (CIC07_10880).
  O-Phospho-L-serine => L-Cysteine. O-Phospho-L-serine + Hydrogen sulfide <=> L-Cysteine + Orthophosphate (R07274, EC 2.5.1.47). Catalysed by cysteine synthase: cysK.
  (2R)-3-Sulfolactate <=> 3-Sulfopyruvate. (2R)-3-Sulfolactate + NAD+ <=> 3-Sulfopyruvate + NADH + H+ (R07136, EC 1.1.1.37). Catalysed by malate dehydrogenase: mdh (CIC07_09860).

[Modules complete in this genome]
  Cysteine biosynthesis, serine => cysteine (M00021)
